One subsystem of EMBL GEMs Prevotella bergensis DSM 17361, a genome-scale metabolic model of Prevotella bergensis DSM 17361: 37 reactions and 11 genes.
The model file names no subsystems; reactions are grouped by the subsystem or pathway that their identifiers have in BiGG, VMH, KEGG or MetaCyc, so a group may be only a fragment of its pathway.

- Acetaldehyde [extracellular space] <-> Acetaldehyde [cytosol]. Acetaldehyde reversible transport, spontaneous (no gene).
- D Arabinose [extracellular space] <-> D Arabinose [cytosol]. D arabinose reversible transport, no gene assigned.
- Choline [extracellular space] + H+ [extracellular space] <-> Choline [cytosol] + H+ [cytosol]. Choline transport via proton symport, encoded by WP_007174460.1.
- CO2 [extracellular space] <-> CO2 [cytosol]. CO2 transporter via diffusion, spontaneous (no gene).
- Deoxyadenosine [extracellular space] + H+ [extracellular space] -> Deoxyadenosine [cytosol] + H+ [cytosol]. Deoxyadenosine transport in via proton symport, encoded by WP_007174065.1.
- ATP [cytosol] + H2O [cytosol] + Meso-2,6-Diaminoheptanedioate [extracellular space] -> Meso-2,6-Diaminoheptanedioate [cytosol] + ADP [cytosol] + H+ [cytosol] + Phosphate [cytosol]. M-diaminopimelic acid ABC transport, no gene assigned.
- Deoxycytidine [extracellular space] + H+ [extracellular space] -> Deoxycytidine [cytosol] + H+ [cytosol]. Deoxycytidine transport in via proton symport, encoded by WP_007174065.1.
- Deoxyguanosine [extracellular space] + H+ [extracellular space] -> Deoxyguanosine [cytosol] + H+ [cytosol]. Deoxyguanosine transport in via proton symport, encoded by WP_007174065.1.
- Deoxyinosine [extracellular space] + H+ [extracellular space] -> Deoxyinosine [cytosol] + H+ [cytosol]. Deoxyinosine transport in via proton symport, encoded by WP_007174065.1.
- H+ [extracellular space] + D-Lactate [extracellular space] <-> H+ [cytosol] + D-Lactate [cytosol]. D lactate transport via proton symport, no gene assigned.
- ATP [cytosol] + H2O [cytosol] + Deoxyribose [extracellular space] -> ADP [cytosol] + H+ [cytosol] + Phosphate [cytosol] + Deoxyribose [cytosol]. Deoxyribose transport via ABC system, no gene assigned.
- Deoxyuridine [extracellular space] + H+ [extracellular space] -> Deoxyuridine [cytosol] + H+ [cytosol]. Deoxyuridine transport in via proton symport, encoded by WP_007174065.1.
- Ethanolamine [extracellular space] <-> Ethanolamine [cytosol]. Ethanolamine transport via diffusion  extracellular, no gene assigned.
- Ethanol [extracellular space] <-> Ethanol [cytosol]. Ethanol reversible transport, no gene assigned.
- Formate [extracellular space] <-> Formate [cytosol]. Formate transport via diffusion, no gene assigned.
- L-Fucose [extracellular space] + H+ [extracellular space] <-> L-Fucose [cytosol] + H+ [cytosol]. L-fucose transport via proton symport, encoded by WP_007174332.1.
- Fumarate [extracellular space] + 3 H+ [extracellular space] -> Fumarate [cytosol] + 3 H+ [cytosol]. Fumarate transport via proton symport (3 H), encoded by WP_007174927.1.
- D-Glucosamine 6-phosphate [extracellular space] <-> D-Glucosamine 6-phosphate [cytosol]. D glucosamine 6 phosphate reversible uniport, no gene assigned.
- D-Glucose [extracellular space] + H+ [extracellular space] -> D-Glucose [cytosol] + H+ [cytosol]. D-glucose transport in via proton symport, encoded by WP_007175234.1.
- Glycolate [extracellular space] + H+ [extracellular space] <-> Glycolate [cytosol] + H+ [cytosol]. Glycolate transport via proton symport, reversible, no gene assigned.
- Guanosine [extracellular space] + H+ [extracellular space] -> Guanosine [cytosol] + H+ [cytosol]. Guanosine transport in via proton symport, encoded by WP_007174065.1.
- H2O [extracellular space] <-> H2O [cytosol]. H2O transport via diffusion, spontaneous (no gene).
- Hydrogen sulfide [extracellular space] <-> Hydrogen sulfide [cytosol]. H2St, spontaneous (no gene).
- H+ [extracellular space] + L-Idonate [extracellular space] <-> H+ [cytosol] + L-Idonate [cytosol]. L-idonate transport via proton symport, reversible (EC 3.6.3), no gene assigned.
- H+ [extracellular space] + Potassium [extracellular space] -> H+ [cytosol] + Potassium [cytosol]. Potassium reversible transport  via proton symport, encoded by WP_007173404.1 or WP_007173762.1 or WP_007175192.1.
- H+ [extracellular space] + Lactose [extracellular space] <-> H+ [cytosol] + Lactose [cytosol]. Lactose transport via proton symport, no gene assigned.
- H+ [extracellular space] + Melibiose [extracellular space] -> H+ [cytosol] + Melibiose [cytosol]. Melibiose transport in via symport, no gene assigned.
- Methanol [extracellular space] <-> Methanol [cytosol]. Methanol diffusion, no gene assigned.
- Sodium [cytosol] + H+ [extracellular space] -> H+ [cytosol] + Sodium [extracellular space]. Sodium proton antiporter  HNA is 11, encoded by WP_044123565.1.
- Ammonium [extracellular space] <-> Ammonium [cytosol]. Ammonia reversible transport, spontaneous (no gene).
- O2 [extracellular space] <-> O2 [cytosol]. O2 transport  diffusion, spontaneous (no gene).
- H+ [extracellular space] + Phosphate [extracellular space] <-> H+ [cytosol] + Phosphate [cytosol]. Phosphate reversible transport via symport, encoded by WP_007173900.1.
- Pyridoxine [extracellular space] <-> Pyridoxine [cytosol]. Pyridoxine transport via diffusion, no gene assigned.
- Spermidine [cytosol] + H+ [extracellular space] -> H+ [cytosol] + Spermidine [extracellular space]. Spermidine transport out via proton antiport, no gene assigned.
- Uracil [extracellular space] <-> Uracil [cytosol]. Uracil transport via facilated diffusion, encoded by WP_044123192.1.
- H+ [extracellular space] + Uridine [extracellular space] -> H+ [cytosol] + Uridine [cytosol]. Uridine transport in via proton symport, encoded by WP_007174065.1.
- H+ [extracellular space] + Xanthosine [extracellular space] <-> H+ [cytosol] + Xanthosine [cytosol]. Xanthosine transport in via proton symport, encoded by WP_007174065.1.

Subsystem: Transport, extracellular